ML_bin_25_pep (JianfengLiu1/Biohydrogen_GEMs_iMeta): Citric Acid Cycle
Organism: an organism or community that the file does not name
6 reactions and 8 genes.
The model file names no subsystems; reactions are grouped by the subsystem or pathway that their identifiers have in BiGG, VMH, KEGG or MetaCyc, so a group may be only a fragment of its pathway.

reaction | equation | compartment | EC | gene rule | PMID
ACONT: Aconitate hydratase | Citrate ⇌ Isocitrate | cytosol | 4.2.1.3 | ML_bin_25_GM001180 | -
AKGDH: 2-Oxogluterate dehydrogenase | 2-Oxoglutarate + Coenzyme A + Nicotinamide adenine dinucleotide → CO2 + Nicotinamide adenine dinucleotide - reduced + Succinyl-CoA | cytosol | 1.2.1.52, 1.2.4.2, 1.8.1.4, 2.3.1.61 | ML_bin_25_GM001482 | -
SUCOAS: Succinyl-CoA synthetase (ADP-forming) | ATP + Coenzyme A + Succinate ⇌ ADP + Phosphate + Succinyl-CoA | cytosol | 6.2.1.5 | ML_bin_25_GM000250 and ML_bin_25_GM001345 | -
CITL: Citrate lyase | Citrate → Acetate + Oxaloacetate | cytosol | 4.1.3.6 | ML_bin_25_GM002240 or (ML_bin_25_GM002239 and ML_bin_25_GM002240) | -
MDH: Malate dehydrogenase | L-Malate + Nicotinamide adenine dinucleotide ⇌ H+ + Nicotinamide adenine dinucleotide - reduced + Oxaloacetate | cytosol | 1.1.1.299, 1.1.1.37 | ML_bin_25_GM001128 | -
FUM: Fumarase | Fumarate + H2O ⇌ L-Malate | cytosol | 4.2.1.2 | ML_bin_25_GM000195 | -

Genes: ML_bin_25_GM001180, ML_bin_25_GM001482, ML_bin_25_GM002240, ML_bin_25_GM002239, ML_bin_25_GM000195, ML_bin_25_GM001128, ML_bin_25_GM000250, ML_bin_25_GM001345